A KEGG organism pathway
Organism: Pseudomonas sp. W03 (Prokaryotes > Bacteria > other Gammaproteobacteria > Pseudomonas)
The steps and any description are KEGG's general ones. This genome's genes are matched to them by orthology.

[Interactions and regulation (reference wiring, genes placed by orthology)]
  ptsP activates SD196_04820 [fruA] by phosphorylation.
  pfkB is linked to beta-D-Fructose 1,6-bisphosphate (relation type not given).
  ptsP activates SD196_05160 [ptsO] by phosphorylation.
  SD196_05160 [ptsO] activates ptsN by phosphorylation.
  Nitrogen is linked to ptsN (relation type not given).

[Genes]
  ptsP (SD196_04810): (GenBank) phosphoenolpyruvate--protein phosphotransferase [K23993; EC 2.7.3.9, 2.7.1.202]
  SD196_04820: PTS fructose-like transporter subunit IIB [K02770; EC 2.7.1.202]
  pfkB (SD196_04815): (GenBank) 1-phosphofructokinase [K00882; EC 2.7.1.56]
  ptsP (SD196_25745): (GenBank) phosphoenolpyruvate--protein phosphotransferase [K08484; EC 2.7.3.9]
  SD196_05160: HPr family phosphocarrier protein [K08485]
  ptsN (SD196_05170): (GenBank) PTS IIA-like nitrogen regulatory protein PtsN [K02806; EC 2.7.1.-]

This pathway is Phosphotransferase system (PTS) - Pseudomonas sp. W03.
KEGG pathway pswo02060
Class: Environmental Information Processing > Membrane transport
